One subsystem of Lactobacillus florum 2F (Tjmoutinho/Lactobacillus), a genome-scale metabolic model of Fructilactobacillus florum: 6 reactions and 6 genes.
The model file names no subsystems; reactions are grouped by the subsystem or pathway that their identifiers have in BiGG, VMH, KEGG or MetaCyc, so a group may be only a fragment of its pathway.

1. ATP:4-amino-5-hydroxymethyl-2-methylpyrimidine 5-phosphotransferase, EC 2.7.1.49
   ATP + Toxopyrimidine ⇌ ADP + H+ + 4-Amino-5-phosphomethyl-2-methylpyrimidine  (cytosol)
   Genes: 1221537_._3_._peg_._366 or 1221537_._3_._peg_._821

2. ATP:4-amino-2-methyl-5-phosphomethylpyrimidine phosphotransferase, EC 2.7.4.7
   ATP + H+ + 4-Amino-5-phosphomethyl-2-methylpyrimidine ⇌ ADP + 4-Amino-2-methyl-5-diphosphomethylpyrimidine  (cytosol)
   Genes: 1221537_._3_._peg_._366 or 1221537_._3_._peg_._821

3. 2-methyl-4-amino-5-hydroxymethylpyrimidine-diphosphate:4-methyl-5-(2-phosphoethyl)-thiazole 2-methyl-4-aminopyridine-5-methenyltransferase, EC 2.5.1.3
   4-Methyl-5--2-phosphoethyl-thiazole + 4-Amino-2-methyl-5-diphosphomethylpyrimidine ⇌ PPi + Thiamine phosphate  (cytosol)
   Genes: 1221537_._3_._peg_._367

4. ATP:thiamin-phosphate phosphotransferase, EC 2.7.4.16
   ATP + H+ + Thiamine phosphate ⇌ ADP + TPP  (cytosol)
   Genes: 1221537_._3_._peg_._255

5. ATP:thiamine diphosphotransferase, EC 2.7.6.2
   ATP + Thiamin ⇌ AMP + TPP + H+  (cytosol)
   Genes: 1221537_._3_._peg_._581

6. ATP:4-methyl-5-(2-hydroxyethyl)-thiazole 2-phosphotransferase, EC 2.7.1.50
   ATP + 4-Methyl-5--2-hydroxyethyl-thiazole ⇌ ADP + H+ + 4-Methyl-5--2-phosphoethyl-thiazole  (cytosol)
   Genes: 1221537_._3_._peg_._368

Genes: 1221537_._3_._peg_._367, 1221537_._3_._peg_._366, 1221537_._3_._peg_._821, 1221537_._3_._peg_._581, 1221537_._3_._peg_._368, 1221537_._3_._peg_._255

Subsystem: Thiamine metabolism